Path2Models BMID000000141963: Riboflavin metabolism
Organism: Aciduliprofundum boonei (strain DSM 19572 / T469)
13 reactions and 13 genes.
The model assigns no subsystems; reactions are grouped by the KEGG pathway of their KEGG reaction, so a group may be only a fragment of its pathway. Arrows are two-way because the pipeline did not curate directions.

1. CTP:riboflavin 5'-phosphotransferase (MNXR57281_i), EC 2.7.1.161
   H(+) + CDP + flavin mononucleotide <-> riboflavin + CTP(3-)  (intracellular)
   Genes: ABOO_RS05660 [Aboo_1119] or MetaCyc_GJNL_1157_MONOMER

2. 6,7-Dimethyl-8-(1-D-ribityl)lumazine:6,7-dimethyl-8-(1-D-ribityl)lumazine 2,3-butanediyltransferase (MNXR4584_i), EC 2.5.1.9
   H(+) + riboflavin + 5-amino-6-(D-ribitylamino)uracil <-> H(+) + 2 6,7-dimethyl-8-(1-D-ribityl)lumazine  (intracellular)
   Genes: ribC [Aboo_0746] or MetaCyc_GJNL_765_MONOMER or MetaCyc_GJNL_766_MONOMER

3. 5-amino-6-(D-ribitylamino)uracil butanedionetransferase (MNXR55878_i), EC 2.5.1.78, 2.5.1.9
   H(+) + 6,7-dimethyl-8-(1-D-ribityl)lumazine + 2 H2O + phosphate <-> H(+) + 1-deoxy-L-glycero-tetrulose 4-phosphate + 5-amino-6-(D-ribitylamino)uracil  (intracellular)
   Genes: ribH [Aboo_0745] or MetaCyc_GJNL_765_MONOMER

4. R07280 (MNXR4352_i), EC 3.1.3.-
   5-amino-6-(D-ribitylamino)uracil + phosphate <-> 5-amino-6-(5-phospho-D-ribitylamino)uracil + H2O  (intracellular)

5. 5-amino-6-(5-phosphoribitylamino)uracil:NADP+ 1'-oxidoreductase (MNXR745_i), EC 1.1.1.193
   H(+) + 5-amino-6-(5-phospho-D-ribosylamino)uracil + NADPH <-> 5-amino-6-(5-phospho-D-ribitylamino)uracil + NADP(+)  (intracellular)
   Genes: MetaCyc_GJNL_430_MONOMER

6. 2,5-diamino-6-(5-phospho-D-ribitylamino)pyrimidin-4(3H)-one:NADP+ 1'-oxidoreductase (MNXR1793_i), EC 1.1.1.302
   H(+) + NADPH + 2,5-diamino-4-hydroxy-6-(5-phosphonatoribosylamino)pyrimidine(3-) <-> 2,5-diamino-6-(1-D-ribitylamino)pyrimidin-4(3H)-one 5'-phosphate + NADP(+)  (intracellular)
   Genes: ABOO_RS02100 [Aboo_0416]

7. 2,5-diamino-6-(5-phospho-D-ribitylamino)pyrimidin-4(3H)-one:NAD+ 1'-oxidoreductase (MNXR1792_i), EC 1.1.1.302
   H(+) + NADH(2-) + 2,5-diamino-4-hydroxy-6-(5-phosphonatoribosylamino)pyrimidine(3-) <-> 2,5-diamino-6-(1-D-ribitylamino)pyrimidin-4(3H)-one 5'-phosphate + NAD(+)  (intracellular)
   Genes: ABOO_RS02100 [Aboo_0416]

8. FMNH2:NAD+ oxidoreductase (MNXR55427_i), EC 1.5.1.-, 1.5.1.29, 1.5.1.39, 1.5.1.41, 1.5.1.42
   2 H(+) + NADH(2-) + flavin mononucleotide <-> FMNH2 + NAD(+)  (intracellular)
   Genes: MetaCyc_GJNL_705_MONOMER

9. D-ribulose 5-phosphate formate-lyase (L-3,4-dihydroxybutan-2-one 4-phosphate-forming) (MNXR55201_i), EC 4.1.99.12
   H(+) + 1-deoxy-L-glycero-tetrulose 4-phosphate + formate <-> D-ribulose 5-phosphate(2-)  (intracellular)
   Genes: ribB [Aboo_0748] or MetaCyc_GJNL_768_MONOMER

10. ATP:riboflavin 5'-phosphotransferase (MNXR55877_i), EC 2.7.1.26
   H(+) + flavin mononucleotide + ADP <-> riboflavin + ATP  (intracellular)
   Genes: ABOO_RS05660 [Aboo_1119]

11. ATP:FMN adenylyltransferase (MNXR55426_i), EC 2.7.7.2
   H(+) + ATP + flavin mononucleotide <-> diphosphate(3-) + FAD  (intracellular)
   Genes: ABOO_RS03740 [Aboo_0747] or MetaCyc_GJNL_767_MONOMER

12. GTP 8,9-hydrolase (phosphate-forming) (MNXR57056_i), EC 3.5.4.29
   3 H2O + GTP <-> 2 H(+) + 2-amino-5-formylamino-6-(1-D-ribosylamino)pyrimidin-4(3H)-one 5'-phosphate + 2 phosphate  (intracellular)

13. 2-amino-5-formylamino-6-(5-phospho-D-ribosylamino)pyrimidin-4(3H)-one amidohydrolase (MNXR57355_i), EC 3.5.1.102
   H2O + 2-amino-5-formylamino-6-(1-D-ribosylamino)pyrimidin-4(3H)-one 5'-phosphate <-> H(+) + formate + 2,5-diamino-4-hydroxy-6-(5-phosphonatoribosylamino)pyrimidine(3-)  (intracellular)